One subsystem of L_lactis_NZ9000 (DriesClose/Validation-PaRMMoSaHN), a genome-scale metabolic model of an organism or community that the file does not name: 6 reactions and 2 genes.

- NAD + Estradiol <=> H+ + NADH + Estrone in the cytosol. Estradiol-17beta:NAD+ 17-oxidoreductase (EC 1.1.1.62), encoded by KDHFCO_00465 or KDHFCO_00495.
- NADP + Estradiol <=> H+ + NADPH + Estrone in the cytosol. Estradiol-17beta:NADP+ 17-oxidoreductase (EC 1.1.1.62), encoded by KDHFCO_00465 or KDHFCO_00495.
- NAD + Estriol <=> H+ + NADH + 16alpha-Hydroxyestrone in the cytosol. Estriol:NAD+ 17-oxidoreductase (EC 1.1.1.62), encoded by KDHFCO_00465 or KDHFCO_00495.
- NADP + Estriol <=> H+ + NADPH + 16alpha-Hydroxyestrone in the cytosol. Estriol:NADP+ 17-oxidoreductase (EC 1.1.1.62), encoded by KDHFCO_00465 or KDHFCO_00495.
- NAD + 11beta-Hydroxytestosterone <=> H+ + NADH + 4-Androsten-11beta-ol-3,17-dione in the cytosol. 11beta,17beta-dihydroxy-4-androsten-3-one:NAD+ 17-oxidoreductase (EC 1.1.1.62), encoded by KDHFCO_00465 or KDHFCO_00495.
- NADP + 11beta-Hydroxytestosterone <=> H+ + NADPH + 4-Androsten-11beta-ol-3,17-dione in the cytosol. 11beta,17beta-dihydroxy-4-androsten-3-one:NADP+ 17-oxidoreductase (EC 1.1.1.62), encoded by KDHFCO_00465 or KDHFCO_00495.

Genes: KDHFCO_00465, KDHFCO_00495

Subsystem: estradiol biosynthesis I (via estrone)